One subsystem of Model Exported from COBRA Toolbox (emilpaulitz/PCM), a genome-scale metabolic model of an organism or community that the file does not name: 6 reactions and 4 genes.

1. ATP:L-aspartate 4-phosphotransferase, EC 2.7.2.4
   Adenosine 5-triphosphate + Aspartate + 69.2518 prot_G00207 -> Adenosine 5-diphosphate + Aspartyl-4-phosphate  (chloroplast)
   Genes: ATAre_6_1G37750

2. L-Aspartate-4-semialdehyde:NADP+ oxidoreductase (phosphorylating) (reversible), EC 1.2.1.11
   NADPH + H+, proton + Aspartyl-4-phosphate + 0.44804 prot_standard -> NADP+ + Orthophosphate + Aspartate 4-semialdehyde  (chloroplast)

3. L-Aspartate-4-semialdehyde:NADP+ oxidoreductase (phosphorylating), EC 1.2.1.11
   NADP+ + Orthophosphate + Aspartate 4-semialdehyde + 0.44804 prot_standard -> NADPH + H+, proton + Aspartyl-4-phosphate  (chloroplast)

4. ATP:L-aspartate 4-phosphotransferase, EC 2.7.2.4
   Adenosine 5-triphosphate + Aspartate + 42.631 prot_G00918 -> Adenosine 5-diphosphate + Aspartyl-4-phosphate  (chloroplast)
   Genes: ATAre_6_3G11070

5. ATP:L-aspartate 4-phosphotransferase, EC 2.7.2.4
   Adenosine 5-triphosphate + Aspartate + 69.8065 prot_G01178 -> Adenosine 5-diphosphate + Aspartyl-4-phosphate  (chloroplast)
   Genes: ATAre_6_4G27020

6. ATP:L-aspartate 4-phosphotransferase, EC 2.7.2.4
   Adenosine 5-triphosphate + Aspartate + 43.3825 prot_G01360 -> Adenosine 5-diphosphate + Aspartyl-4-phosphate  (chloroplast)
   Genes: ATAre_6_5G21100

Genes: ATAre_6_1G37750, ATAre_6_3G11070, ATAre_6_4G27020, ATAre_6_5G21100

Subsystem: MetaCyc:L-homoserine biosynthesis